cleanWorkspace (franciscozorrilla/Chalmers-iGEM2018): Glycine, serine and threonine metabolism
Organism: an organism or community that the file does not name
52 reactions and 56 genes.

1. HMR_0457, EC 2.7.1.31
   ATP + glycerate → 3-phospho-D-glycerate + ADP  (system)
   Genes: GLYCTK

2. HMR_3839, EC 1.1.1.95
   3-phospho-D-glycerate + NAD+ ⇌ 3-phosphonooxypyruvate + H+ + NADH  (system)
   Genes: PHGDH or UBAC2

3. HMR_3841, EC 2.6.1.52
   3-phosphonooxypyruvate + glutamate ⇌ 3-phosphoserine + AKG  (system)
   Genes: PSAT1

4. HMR_3843, EC 3.1.3.3
   3-phosphoserine + water → phosphate + serine  (system)
   Genes: VPS29 or PSPH or ENSG00000226278

5. HMR_3845, EC 2.1.2.1
   serine + THF ⇌ 5,10-methylene-THF + glycine + water  (system)
   Genes: SHMT1 or SHMT2

6. HMR_3750, EC 2.3.1.13
   CoA + isobutyrylglycine ⇌ glycine + isobutyryl-CoA  (system)
   Genes: GLYAT or GLYATL2 or GLYATL1

7. HMR_3771, EC 2.3.1.13
   CoA + isovalerylglycine ⇌ glycine + isovaleryl-CoA  (system)
   Genes: GLYAT or GLYATL2 or GLYATL1

8. HMR_3772, EC 2.3.1.13
   3-methylcrotonoylglycine + CoA ⇌ 3-methylcrotonyl-CoA + glycine  (system)
   Genes: GLYAT or GLYATL2 or GLYATL1

9. HMR_3770, EC 1.3.8.5
   3-methylcrotonyl-CoA + FADH2 ⇌ FAD + isovaleryl-CoA  (system)
   Genes: ACADSB

10. HMR_3782, EC 2.3.1.13
   2-methylbutyryl-CoA + glycine ⇌ 2-methylbutyrylglycine + CoA  (system)
   Genes: GLYAT or GLYATL2 or GLYATL1

11. HMR_3847, EC 2.3.1.29
   CoA + L-2-amino-3-oxobutanoic acid ⇌ acetyl-CoA + glycine  (system)
   Genes: GCAT

12. HMR_3794, EC 2.3.1.1
   CoA + N-acetyl-L-alanine ⇌ acetyl-CoA + alanine  (system)
   Genes: NAGS

13. HMR_4199, EC 3.5.1.14
   water + N-acetyl-L-alanine ⇌ acetate + alanine  (system)
   Genes: ABHD14A-ACY1 or ACY1

14. HMR_4788, EC 2.6.1.44
   alanine + glyoxalate → glycine + pyruvate  (system)
   Genes: AGXT2 or AGXT or AGXT

15. HMR_3901, EC 2.1.1.20
   glycine + SAM → SAH + sarcosine  (system)
   Genes: GNMT

16. HMR_3849, EC 1.5.3.1, 1.5.99.1
   water + oxygen + sarcosine → formaldehyde + glycine + H2O2  (system)
   Genes: SARDH or PIPOX

17. N, N-Dimethylglycine:Electron-Transfer Flavoprotein Oxidoreductase (Demethylating), EC 1.5.8.4
   formaldehyde + H+ + NADPH + sarcosine ⇌ dimethylglycine + water + NADP+  (system)
   Genes: PDPR or DMGDH

18. HMR_8439, EC 1.5.8.4
   dimethylglycine + FAD + water → FADH2 + formaldehyde + sarcosine  (system)
   Genes: DMGDH

19. HMR_3939, EC 2.3.1.37
   2-amino-3-oxoadipate + CoA ⇌ glycine + succinyl-CoA  (system)
   Genes: ALAS1 or ALAS2 or CPNE7

20. HMR_4582, EC 2.1.4.1
   arginine + glycine ⇌ guanidinoacetate + ornithine  (system)
   Genes: GATM

21. HMR_4742, EC 2.3.1.37
   glycine + succinyl-CoA → 5-aminolevulinate + carbon dioxide + CoA  (system)
   Genes: ALAS1 or ALAS2 or CPNE7

22. HMR_4789, EC 1.4.3.3
   glycine + water + oxygen → glyoxalate + H2O2 + ammonium  (system)
   Genes: DAO

23. HMR_7702, EC 1.1.1.79, 1.1.1.81
   glyoxalate + H+ + NADPH ⇌ glycolate + NADP+  (system)
   Genes: GRHPR

24. HMR_7703, EC 1.1.3.15
   glycolate + oxygen → glyoxalate + H2O2  (system)
   Genes: HAO1 or HAO2

25. HMR_8433, EC 1.8.1.4, 2.1.2.10
   glycine + lipoamide → carbon dioxide + S-aminomethyldihydrolipoamide  (system)
   Genes: DLD or GCSH or AMT or GLDC

26. HMR_8434, EC 1.8.1.4, 2.1.2.10
   S-aminomethyldihydrolipoamide + THF → 5,10-methylene-THF + dihydrolipoamide + ammonium  (system)
   Genes: DLD or GCSH or AMT or GLDC

27. HMR_6409, EC 1.8.1.4, 2.1.2.10
   H+ + lipoamide + NADH ⇌ dihydrolipoamide + NAD+  (system)
   Genes: DLD or GCSH or AMT or GLDC

28. HMR_8435, EC 1.4.4.2
   glycine + lipoylprotein → carbon dioxide + S-aminomethyldihydrolipoylprotein  (system)
   Genes: DLD or GCSH or AMT or GLDC

29. HMR_8436, EC 1.8.1.4, 2.1.2.10
   S-aminomethyldihydrolipoylprotein + THF → 5,10-methylene-THF + dihydrolipoylprotein + ammonium  (system)
   Genes: DLD or GCSH or AMT or GLDC

30. HMR_8437, EC 1.8.1.4, 2.1.2.10
   H+ + lipoylprotein + NADH ⇌ dihydrolipoylprotein + NAD+  (system)
   Genes: DLD or GCSH or AMT or GLDC

31. HMR_4198, EC 2.6.1.51
   pyruvate + serine → alanine + hydroxypyruvate  (system)
   Genes: AGXT

32. HMR_4937, EC 2.3.2.2
   alanine + GSH ⇌ cys-gly + gamma-L-glutamyl-L-alanine  (system)
   Genes: GGT5 or GGT1 or GGTLC2 or GGT7 or GGT2 or GGT6 or ENSG00000183038

33. HMR_4466, EC 5.3.1.22
   hydroxypyruvate → 2-hydroxy-3-oxopropanoate  (system)
   Genes: HYI

34. HMR_3752, EC 1.3.8.5
   FADH2 + methacrylyl-CoA ⇌ FAD + isobutyryl-CoA  (system)
   Genes: ACADSB

35. HMR_3883, EC 4.3.1.17, 4.3.1.19
   serine → ammonium + pyruvate  (system)
   Genes: SDS or SDSL or SRR

36. HMR_4200, EC 4.3.1.17, 4.3.1.19
   serine → dehydroalanine + water  (system)
   Genes: SDS or SDSL or SRR

37. HMR_3974, EC 4.3.1.17, 4.3.1.19
   dehydroalanine + water → ammonium + pyruvate  (system)
   Genes: SDS or SDSL or SRR

38. HMR_3784, EC 1.3.8.5
   2-methylbutyryl-CoA + FAD ⇌ FADH2 + tiglyl-CoA  (system)
   Genes: ACADSB

39. HMR_3860
   L-2-amino-3-oxobutanoic acid → aminoacetone + carbon dioxide  (system)

40. HMR_3852, EC 1.4.3.21
   aminoacetone + water + oxygen → H2O2 + methylglyoxal + ammonium  (system)
   Genes: AOC3

41. HMR_3856, EC 1.1.1.79, 1.1.1.81
   H+ + methylglyoxal + NADH → D-lactaldehyde + NAD+  (system)
   Genes: GRHPR

42. HMR_4696, EC 1.1.99.1
   choline + NAD+ → betaine_aldehyde + H+ + NADH  (system)
   Genes: CHDH

43. HMR_4697, EC 1.2.1.8
   betaine_aldehyde + water + NAD+ → betaine + 2 H+ + NADH  (system)
   Genes: ALDH7A1 or LOC642502

44. HMR_4699, EC 2.1.1.5
   betaine + homocysteine → dimethylglycine + methionine  (system)
   Genes: BHMT2 or BHMT

45. HMR_4698, EC 1.2.1.8
   betaine_aldehyde + water + NADP+ → betaine + 2 H+ + NADPH  (system)
   Genes: ALDH7A1 or LOC642502

46. HMR_8441, EC 1.1.99.1
   choline + FAD → betaine_aldehyde + FADH2  (system)
   Genes: CHDH

47. HMR_9718, EC 2.7.1.39
   ATP + homoserine → ADP + O-phospho-L-homoserine  (system)

48. HMR_9486, EC 4.2.3.1
   water + O-phospho-L-homoserine → phosphate + threonine  (system)
   Genes: THNSL1

49. HMR_4284
   threonine → acetaldehyde + glycine  (system)

50. HMR_4348, EC 4.3.1.19
   threonine → 2-oxobutyrate + ammonium  (system)
   Genes: SDS or SDSL

51. HMR_5392, EC 6.3.2.17
   5 ATP + 5 glutamate + THF → 5 ADP + 5 phosphate + THF-hexaglutamate  (system)
   Genes: FPGS

52. HMR_5393, EC 3.4.19.9
   5 water + THF-hexaglutamate → 5 glutamate + THF  (system)
   Genes: GGH